A KEGG organism pathway
Organism: Methanosarcina barkeri Fusaro (Prokaryotes > Archaea > Methanobacteriota > Methanosarcina)
Genes are placed on KEGG's reference pathway by orthology. The organism may not use every step.

Reaction sequence 1 (genes listed for only part of it):
Step 1: Glycine + NAD+ => ADP-5-ethyl-4-methylthiazole-2-carboxylate. NAD+ + Glycine + Hydrogen sulfide <=> Nicotinamide + ADP-5-ethyl-4-methylthiazole-2-carboxylate + 3 H2O (R12026, EC 2.4.2.59). Catalysed by sulfide-dependent adenosine diphosphate thiazole synthase: Mbar_A2100.
Step 2: ADP-5-ethyl-4-methylthiazole-2-carboxylate => 2-(2-Carboxy-4-methylthiazol-5-yl)ethyl phosphate. Reaction R10711. No gene is listed for this step.
Step 3: New starting compound: Aminoimidazole ribotide => 4-Amino-2-methyl-5-(phosphooxymethyl)pyrimidine. Aminoimidazole ribotide + S-Adenosyl-L-methionine <=> 4-Amino-2-methyl-5-(phosphooxymethyl)pyrimidine + 5'-Deoxyadenosine + L-Methionine + Formate + CO (R03472, EC 4.1.99.17). Catalysed by phosphomethylpyrimidine synthase: Mbar_A0597, Mbar_A2129.
Step 4: 4-Amino-2-methyl-5-(phosphooxymethyl)pyrimidine => 4-Amino-5-hydroxymethyl-2-methylpyrimidine diphosphate. ATP + 4-Amino-2-methyl-5-(phosphooxymethyl)pyrimidine <=> ADP + 4-Amino-5-hydroxymethyl-2-methylpyrimidine diphosphate (R04509, EC 2.7.4.7). Catalysed by hydroxymethylpyrimidine kinase / phosphomethylpyrimidine kinase / thiamine-phosphate diphosphorylase: Mbar_A3501.
Step 5: 4-Amino-5-hydroxymethyl-2-methylpyrimidine diphosphate + 2-(2-Carboxy-4-methylthiazol-5-yl)ethyl phosphate => Thiamin monophosphate. 4-Amino-5-hydroxymethyl-2-methylpyrimidine diphosphate + 2-(2-Carboxy-4-methylthiazol-5-yl)ethyl phosphate <=> Thiamin monophosphate + Diphosphate + CO2 (R10712, EC 2.5.1.3). Catalysed by thiamine-phosphate pyrophosphorylase: Mbar_A3318; hydroxymethylpyrimidine kinase / phosphomethylpyrimidine kinase / thiamine-phosphate diphosphorylase: Mbar_A3501; thiamine-phosphate diphosphorylase: Mbar_A3238.
Step 6: Thiamin monophosphate => Thiamin diphosphate. ATP + Thiamin monophosphate <=> ADP + Thiamin diphosphate (R00617, EC 2.7.4.16). Catalysed by thiamine-monophosphate kinase: Mbar_A1035.

Reaction sequence 2:
Step 1: 5-(2-Hydroxyethyl)-4-methylthiazole => 4-Methyl-5-(2-phosphooxyethyl)thiazole. ATP + 5-(2-Hydroxyethyl)-4-methylthiazole <=> ADP + 4-Methyl-5-(2-phosphooxyethyl)thiazole (R04448, EC 2.7.1.50). Catalysed by hydroxyethylthiazole kinase: Mbar_A3319.
Step 2: New starting compound: 4-Amino-5-hydroxymethyl-2-methylpyrimidine => 4-Amino-2-methyl-5-(phosphooxymethyl)pyrimidine. ATP + 4-Amino-5-hydroxymethyl-2-methylpyrimidine <=> ADP + 4-Amino-2-methyl-5-(phosphooxymethyl)pyrimidine (R03471, EC 2.7.1.49). Catalysed by hydroxymethylpyrimidine kinase / phosphomethylpyrimidine kinase / thiamine-phosphate diphosphorylase: Mbar_A3501.
Step 3: 4-Amino-2-methyl-5-(phosphooxymethyl)pyrimidine => 4-Amino-5-hydroxymethyl-2-methylpyrimidine diphosphate. Reaction R04509 (Mbar_A3501), as in step 4 of reaction sequence 1.
Step 4: 4-Amino-5-hydroxymethyl-2-methylpyrimidine diphosphate + 4-Methyl-5-(2-phosphooxyethyl)thiazole => Thiamin monophosphate. 4-Amino-5-hydroxymethyl-2-methylpyrimidine diphosphate + 4-Methyl-5-(2-phosphooxyethyl)thiazole <=> Diphosphate + Thiamin monophosphate (R03223, EC 2.5.1.3). Catalysed by thiamine-phosphate pyrophosphorylase: Mbar_A3318; hydroxymethylpyrimidine kinase / phosphomethylpyrimidine kinase / thiamine-phosphate diphosphorylase: Mbar_A3501; thiamine-phosphate diphosphorylase: Mbar_A3238.

Further reactions:
  Adenylyl-[sulfur-carrier protein] => Thiocarboxy-[sulfur-carrier protein]. [Enzyme]-S-sulfanylcysteine + Adenylyl-[sulfur-carrier protein] + Reduced acceptor <=> AMP + Thiocarboxy-[sulfur-carrier protein] + [Enzyme]-cysteine + Acceptor (R07461, EC 2.8.1.4). Catalysed by tRNA uracil 4-sulfurtransferase: Mbar_A0010.
  Thiamin monophosphate => Thiamine. Thiamin monophosphate + H2O <=> Thiamine + Orthophosphate (R02135, EC 3.1.3.1, 3.1.3.100). Catalysed by alkaline phosphatase: Mbar_A1231; ribosome biogenesis GTPase / thiamine phosphate phosphatase: Mbar_A2720.
  Thiamin diphosphate => Thiamin monophosphate. Thiamin diphosphate + H2O <=> Thiamin monophosphate + Orthophosphate (R00615, EC 3.6.1.15, 3.6.1.-). Catalysed by nucleoside-triphosphatase: Mbar_A3054; ribosome biogenesis GTPase / thiamine phosphate phosphatase: Mbar_A2720.
  Thiamin diphosphate => Thiamin triphosphate. Thiamin diphosphate + ADP <=> Thiamin triphosphate + AMP (R11319, EC 2.7.4.3). Catalysed by adenylate kinase: Mbar_A0086.
  [Enzyme]-cysteine + L-Cysteine => [Enzyme]-S-sulfanylcysteine. [Enzyme]-cysteine + L-Cysteine <=> [Enzyme]-S-sulfanylcysteine + L-Alanine (R07460, EC 2.8.1.7). Catalysed by cysteine desulfurase: Mbar_A1737, Mbar_A2424, Mbar_A3201.

Name of this pathway: Thiamine metabolism - Methanosarcina barkeri Fusaro
KEGG pathway mba00730
Class: Metabolism > Metabolism of cofactors and vitamins

Modules complete in this genome:
  Thiamine biosynthesis, archaea, AIR (+ NAD+) => TMP/TPP (M00896)
  Thiamine salvage pathway, HMP/HET => TMP (M00899)
